# Metabolic pathways - Immundisolibacter cernigliae (part 7 of 8)
KEGG pathway gbi01100
Organism: Immundisolibacter cernigliae (Prokaryotes > Bacteria > other Gammaproteobacteria > Immundisolibacter)
Projected from a reference pathway through KEGG orthologs, so not all of it need apply to this organism.

Further reactions:
* Androstenedione <=> Androsta-1,4-diene-3,17-dione. Androstenedione + Acceptor <=> Androsta-1,4-diene-3,17-dione + Reduced acceptor (R09884, EC 1.3.99.4). Catalysed by 3-oxosteroid 1-dehydrogenase: PG2T_07500, PG2T_14660.
* 3-Hydroxy-9,10-secoandrosta-1,3,5(10)-triene-9,17-dione <=> 3,4-Dihydroxy-9,10-secoandrosta-1,3,5(10)-triene-9,17-dione. 3-Hydroxy-9,10-secoandrosta-1,3,5(10)-triene-9,17-dione + Reduced FMN + Oxygen <=> 3,4-Dihydroxy-9,10-secoandrosta-1,3,5(10)-triene-9,17-dione + FMN + H2O (R09819, EC 1.14.14.12). Catalysed by 3-hydroxy-9,10-secoandrosta-1,3,5(10)-triene-9,17-dione monooxygenase: PG2T_01495, PG2T_04965; 3-hydroxy-9,10-secoandrosta-1,3,5(10)-triene-9,17-dione monooxygenase reductase component: PG2T_05165.
* 3-Hydroxy-5,9,17-trioxo-4,5:9,10-disecoandrosta-1(10),2-dien-4-oate <=> 3-[(3aS,4S,7aS)-7a-Methyl-1,5-dioxo-octahydro-1H-inden-4-yl]propanoate. 3-Hydroxy-5,9,17-trioxo-4,5:9,10-disecoandrosta-1(10),2-dien-4-oate + H2O <=> 3-[(3aS,4S,7aS)-7a-Methyl-1,5-dioxo-octahydro-1H-inden-4-yl]propanoate + (2Z,4Z)-2-Hydroxyhexa-2,4-dienoate (R09883, EC 3.7.1.17). Catalysed by 4,5:9,10-diseco-3-hydroxy-5,9,17-trioxoandrosta-1(10),2-diene-4-oate hydrolase: PG2T_02180.
* Thymine <=> Thymidine. Thymidine + Orthophosphate <=> Thymine + 2-Deoxy-D-ribose 1-phosphate (R01570, EC 2.4.2.2). Catalysed by purine/pyrimidine-nucleoside phosphorylase: PG2T_01895.
* dTTP <=> dTMP. dTTP + H2O <=> dTMP + Diphosphate (R11323, EC 3.6.1.9, 3.6.1.-). Catalysed by nucleoside triphosphate diphosphatase: mazG; nucleoside triphosphate pyrophosphatase: PG2T_03900.
* Thymidine <=> dTMP. dTMP + H2O <=> Thymidine + Orthophosphate (R01569, EC 3.1.3.5). Catalysed by 5'-nucleotidase: PG2T_03585.
* Toluene <=> 4-Cresol. Toluene + NADH + H+ + Oxygen <=> 4-Cresol + NAD+ + H2O (R05666, EC 1.14.13.236). Catalysed by toluene monooxygenase electron transfer component: PG2T_00920.
* 7,8-Diaminononanoate <=> 8-Amino-7-(carboxyamino)nonanoate. 7,8-Diaminononanoate + CO2 <=> 8-Amino-7-(carboxyamino)nonanoate (R12933, EC 6.3.3.3). Catalysed by dethiobiotin synthetase: PG2T_02845.
* Pimeloyl-CoA <=> 6-Carboxyhex-2-enoyl-CoA. Pimeloyl-CoA + NAD+ <=> 6-Carboxyhex-2-enoyl-CoA + NADH + H+ (R05311, EC 1.3.1.62). Catalysed by pimeloyl-CoA dehydrogenase small subunit: PG2T_07515.
* 3-Hydroxypimeloyl-CoA <=> 3-Oxopimeloyl-CoA. 3-Hydroxypimeloyl-CoA + NAD+ <=> 3-Oxopimeloyl-CoA + NADH + H+ (R05305, EC 1.1.1.35). Catalysed by 3-hydroxyacyl-CoA dehydrogenase / enoyl-CoA hydratase / 3-hydroxybutyryl-CoA epimerase: PG2T_14090; 3-hydroxyacyl-CoA dehydrogenase: PG2T_03505.
* Biotin <=> Biotinyl-5'-AMP. ATP + Biotin <=> Diphosphate + Biotinyl-5'-AMP (R01074, EC 6.3.4.15). Catalysed by BirA family transcriptional regulator, biotin operon repressor / biotin---[acetyl-CoA-carboxylase] ligase: PG2T_01445.
* Biotinyl-5'-AMP <=> Holo-[carboxylase]. Biotinyl-5'-AMP + Apo-[carboxylase] <=> AMP + Holo-[carboxylase] (R05145, EC 6.3.4.15). Catalysed by BirA family transcriptional regulator, biotin operon repressor / biotin---[acetyl-CoA-carboxylase] ligase: PG2T_01445.
* Urea-1-carboxylate <=> CO2. Urea-1-carboxylate + H2O <=> 2 CO2 + 2 Ammonia (R00005, EC 3.5.1.54). Catalysed by allophanate hydrolase: PG2T_05920.
* Urea <=> HCO3-. Urea + 2 H2O <=> HCO3- + 2 Ammonia (R13420, EC 3.5.1.5). Catalysed by urease subunit alpha: ureC (PG2T_02365); urease subunit beta: ureB (PG2T_02370); urease subunit gamma: ureA (PG2T_02400).
* HCO3- <=> CO2. HCO3- + H+ <=> CO2 + H2O (R10092, EC 4.2.1.1). Catalysed by carbonic anhydrase: PG2T_13730.
* Maltose <=> D-Glucose. Amylose + n D-Glucose <=> n Maltose (R05196, EC 2.4.1.25). Catalysed by 4-alpha-glucanotransferase: PG2T_01025.
* S-Adenosyl-L-homocysteine <=> S-Inosyl-L-homocysteine. S-Adenosyl-L-homocysteine + H2O <=> S-Inosyl-L-homocysteine + Ammonia (R00193, EC 3.5.4.28). Catalysed by 5-methylthioadenosine/S-adenosylhomocysteine deaminase: PG2T_04470.
* 4a-Hydroxytetrahydrobiopterin <=> Dihydrobiopterin. 4a-Hydroxytetrahydrobiopterin <=> Dihydrobiopterin + H2O (R04734, EC 4.2.1.96). Catalysed by 4a-hydroxytetrahydrobiopterin dehydratase: PG2T_03570.
* Tetrahydrobiopterin <=> 7,8-Dihydrobiopterin. Tetrahydrobiopterin + NADP+ <=> 7,8-Dihydrobiopterin + NADPH + H+ (R11765, EC 1.5.1.3). Catalysed by dihydrofolate reductase: PG2T_05205.
* 3-Dehydrosphinganine <=> Oxidized ceramide. 3-Dehydrosphinganine + Acyl-CoA <=> Oxidized ceramide + CoA (R13552, EC 2.3.1.-). Catalysed by bacterial ceramide synthase: PG2T_09040.
* Reduced FMN <=> Dimethylbenzimidazole. Reduced FMN + Oxygen <=> Dimethylbenzimidazole + D-Erythrose 4-phosphate + H2O (R09083, EC 1.13.11.79). Catalysed by 5,6-dimethylbenzimidazole synthase: PG2T_14240.
* 2-Hydroxyhepta-2,4-dienedioate <=> 2,4-Dihydroxyhept-2-enedioate. 2-Hydroxyhepta-2,4-dienedioate + H2O <=> 2,4-Dihydroxyhept-2-enedioate (R06897, EC 4.2.1.-). Catalysed by 2-oxo-hept-3-ene-1,7-dioate hydratase: PG2T_02980.
* 2-Oxohept-3-enedioate <=> 2,4-Dihydroxyhept-2-enedioate. 2-Oxohept-3-enedioate + H2O <=> 2,4-Dihydroxyhept-2-enedioate (R04132, EC 4.2.1.-). Catalysed by 2-oxo-hept-3-ene-1,7-dioate hydratase: PG2T_02980.
* S-(Hydroxymethyl)glutathione <=> S-Formylglutathione. S-(Hydroxymethyl)glutathione + NAD+ <=> S-Formylglutathione + NADH + H+ (R06983, EC 1.1.1.284). Catalysed by S-(hydroxymethyl)glutathione dehydrogenase / alcohol dehydrogenase: PG2T_03105.
* Molybdoenzyme molybdenum cofactor <=> Guanylyl molybdenum cofactor. Molybdoenzyme molybdenum cofactor + GTP <=> Guanylyl molybdenum cofactor + Diphosphate (R11581, EC 2.7.7.77). Catalysed by molybdenum cofactor guanylyltransferase: PG2T_09355.
* Molybdoenzyme molybdenum cofactor <=> Cytidylyl molybdenum cofactor. Molybdoenzyme molybdenum cofactor + CTP <=> Cytidylyl molybdenum cofactor + Diphosphate (R11582, EC 2.7.7.76). Catalysed by molybdenum cofactor cytidylyltransferase: PG2T_13675.
* Propanoate <=> Propanoyl-CoA. ATP + Propanoate + CoA <=> ADP + Orthophosphate + Propanoyl-CoA (R00920, EC 6.2.1.13). Catalysed by acetate---CoA ligase (ADP-forming): PG2T_09110.
* Propanoate <=> Propanoyl-CoA. ATP + Propanoate + CoA <=> AMP + Diphosphate + Propanoyl-CoA (R00925, EC 6.2.1.1). Catalysed by acetyl-CoA synthetase: PG2T_02460, PG2T_04885.
* Propanoate <=> Propanoyl phosphate. ATP + Propanoate <=> ADP + Propanoyl phosphate (R01353, EC 2.7.2.1). Catalysed by acetate kinase: PG2T_14830.
* myo-Inositol 4-phosphate <=> myo-Inositol. myo-Inositol 4-phosphate + H2O <=> myo-Inositol + Orthophosphate (R01186, EC 3.1.3.25). Catalysed by myo-inositol-1(or 4)-monophosphatase: PG2T_14315.
* N-Carbamoylputrescine <=> Putrescine. N-Carbamoylputrescine + H2O <=> Putrescine + CO2 + Ammonia (R01152, EC 3.5.1.53). Catalysed by N-carbamoylputrescine amidase: PG2T_15005.
* 4-Aminobutyraldehyde <=> 4-Aminobutanoate. 4-Aminobutyraldehyde + NADP+ + H2O <=> 4-Aminobutanoate + NADPH + H+ (R01986, EC 1.2.1.3). Catalysed by aldehyde dehydrogenase (NAD+): PG2T_01975, PG2T_12605.
* 4-Aminobutyraldehyde <=> 4-Aminobutanoate. 4-Aminobutyraldehyde + NAD+ + H2O <=> 4-Aminobutanoate + NADH + H+ (R02549, EC 1.2.1.3). Catalysed by aldehyde dehydrogenase (NAD+): PG2T_01975, PG2T_12605.
* 3,4-Dihydroxymandelaldehyde <=> 3,4-Dihydroxyphenylethyleneglycol. 3,4-Dihydroxyphenylethyleneglycol + NAD+ <=> 3,4-Dihydroxymandelaldehyde + NADH + H+ (R04880, EC 1.1.1.1). Catalysed by S-(hydroxymethyl)glutathione dehydrogenase / alcohol dehydrogenase: PG2T_03105; alcohol dehydrogenase, propanol-preferring: PG2T_13790.
* 3'-Phosphoadenylyl sulfate <=> Adenylyl sulfate. 3'-Phosphoadenylyl sulfate + H2O <=> Adenylyl sulfate + Orthophosphate (R00508, EC 3.1.3.7). Catalysed by 3'(2'), 5'-bisphosphate nucleotidase: PG2T_05730.
* sn-Glycerol 3-phosphate <=> Glycerone phosphate. sn-Glycerol 3-phosphate + NAD+ <=> Glycerone phosphate + NADH + H+ (R00842, EC 1.1.1.94). Catalysed by glycerol-3-phosphate dehydrogenase (NAD(P)+): PG2T_02880.
* sn-Glycerol 3-phosphate <=> Glycerone phosphate. sn-Glycerol 3-phosphate + NADP+ <=> Glycerone phosphate + NADPH + H+ (R00844, EC 1.1.1.94). Catalysed by glycerol-3-phosphate dehydrogenase (NAD(P)+): PG2T_02880.
* sn-Glycerol 3-phosphate <=> Glycerol. ATP + Glycerol <=> ADP + sn-Glycerol 3-phosphate (R00847, EC 2.7.1.30). Catalysed by glycerol kinase: glpK (PG2T_01090).
* sn-Glycerol 3-phosphate <=> Glycerone phosphate. sn-Glycerol 3-phosphate + FAD <=> Glycerone phosphate + FADH2 (R00848, EC 1.1.5.3). Catalysed by glycerol-3-phosphate dehydrogenase: PG2T_01095; glycerol-3-phosphate dehydrogenase subunit C: PG2T_02640.
* sn-Glycerol 3-phosphate <=> 1-Acyl-sn-glycerol 3-phosphate. Acyl phosphate + sn-Glycerol 3-phosphate <=> 1-Acyl-sn-glycerol 3-phosphate + Orthophosphate (R12241, EC 2.3.1.275). Catalysed by acyl phosphate:glycerol-3-phosphate acyltransferase: PG2T_00885.
* 1,2-Diacyl-sn-glycerol <=> Phosphatidate. ATP + 1,2-Diacyl-sn-glycerol <=> ADP + Phosphatidate (R02240, EC 2.7.1.107). Catalysed by diacylglycerol kinase (ATP): PG2T_12595.
* CDP-diacylglycerol <=> Phosphatidylglycerophosphate. CDP-diacylglycerol + sn-Glycerol 3-phosphate <=> CMP + Phosphatidylglycerophosphate (R01801, EC 2.7.8.5). Catalysed by CDP-diacylglycerol---glycerol-3-phosphate 3-phosphatidyltransferase: PG2T_03860.
* Phosphatidylglycerophosphate <=> Phosphatidylglycerol. Phosphatidylglycerophosphate + H2O <=> Phosphatidylglycerol + Orthophosphate (R02029, EC 3.1.3.27). Catalysed by phosphatidylglycerophosphatase A: PG2T_09935.
* Cardiolipin <=> Phosphatidylglycerol. 2 Phosphatidylglycerol <=> Cardiolipin + Glycerol (R07390, EC 2.7.8.-). Catalysed by cardiolipin synthase A/B: PG2T_03110, PG2T_04995.
* D-Glucose 6-phosphate <=> D-Glucose. ATP + D-Glucose <=> ADP + D-Glucose 6-phosphate (R00299, EC 2.7.1.2). Catalysed by glucokinase: PG2T_13150.
* D-Glucose 6-phosphate <=> D-Fructose 6-phosphate (R00771, EC 5.3.1.9). Catalysed by glucose-6-phosphate isomerase: PG2T_07795.
* D-Glucose 6-phosphate <=> 1D-myo-Inositol 3-phosphate (R07324, EC 5.5.1.4). Catalysed by myo-inositol-1-phosphate synthase: PG2T_06290.
* D-Ornithine <=> 5-Amino-2-oxopentanoic acid. D-Ornithine + 2-Oxo acid <=> 5-Amino-2-oxopentanoic acid + D-Amino acid (R02459, EC 2.6.1.21). Catalysed by D-alanine transaminase: PG2T_10435.
* Glutathione <=> Cys-Gly. Glutathione + H2O <=> Cys-Gly + L-Glutamate (R00494, EC 3.4.19.13). Catalysed by gamma-glutamyltranspeptidase / glutathione hydrolase: PG2T_09730.
* Cys-Gly <=> Glycine + L-Cysteine. Cys-Gly + H2O <=> L-Cysteine + Glycine (R00899, EC 3.4.11.1, 3.4.11.2). Catalysed by leucyl aminopeptidase: PG2T_02285; aminopeptidase N: pepN (PG2T_01385).
* Glutathione <=> (5-L-Glutamyl)-L-amino acid. Glutathione + L-Amino acid <=> Cys-Gly + (5-L-Glutamyl)-L-amino acid (R01262, EC 2.3.2.2). Catalysed by gamma-glutamyltranspeptidase / glutathione hydrolase: PG2T_09730.
* Glutathione <=> R-S-Glutathione. RX + Glutathione <=> Halide + R-S-Glutathione (R03522, EC 2.5.1.18). Catalysed by glutathione S-transferase: PG2T_00365, PG2T_00630, PG2T_00960, PG2T_01590, PG2T_04030, PG2T_04560, PG2T_07335, PG2T_12195, PG2T_14970.
* R-S-Glutathione <=> R-S-Cysteinylglycine. R-S-Glutathione + H2O <=> R-S-Cysteinylglycine + L-Glutamate (R03916, EC 2.3.2.2). Catalysed by gamma-glutamyltranspeptidase / glutathione hydrolase: PG2T_09730.
* R-S-Cysteinylglycine <=> S-Substituted L-cysteine. R-S-Cysteinylglycine + H2O <=> S-Substituted L-cysteine + Glycine (R04951, EC 3.4.11.1, 3.4.11.2). Catalysed by leucyl aminopeptidase: PG2T_02285; aminopeptidase N: pepN.
* Glutathione disulfide <=> Glutathione. 2 Glutathione + NADP+ <=> Glutathione disulfide + NADPH + H+ (R00115, EC 1.8.1.7). Catalysed by glutathione reductase (NADPH): PG2T_08820.
* Glutathione disulfide <=> Glutathione. Hydrogen peroxide + 2 Glutathione <=> Glutathione disulfide + 2 H2O (R00274, EC 1.11.1.9). Catalysed by glutathione peroxidase: PG2T_14670.
* Glutathione disulfide <=> Glutathione. 2 Glutathione + ROOH <=> Glutathione disulfide + H2O + ROH (R12578, EC 1.11.1.27). Catalysed by glutaredoxin/glutathione-dependent peroxiredoxin: PG2T_11030.
* L-Fuculose 1-phosphate <=> Glycerone phosphate. L-Fuculose 1-phosphate <=> Glycerone phosphate + (S)-Lactaldehyde (R02262, EC 4.1.2.17). Catalysed by L-fuculose-phosphate aldolase: PG2T_11885.
* 4-Hydroxy-2-oxoglutarate <=> Glyoxylate. 4-Hydroxy-2-oxoglutarate <=> Pyruvate + Glyoxylate (R00470, EC 4.1.3.42). Catalysed by 2-dehydro-3-deoxyphosphogluconate aldolase / (4S)-4-hydroxy-2-oxoglutarate aldolase: PG2T_14390.
* ITP <=> IMP. ITP + H2O <=> IMP + Diphosphate (R00720, EC 3.6.1.66). Catalysed by XTP/dITP diphosphohydrolase: PG2T_03885; nucleoside triphosphate diphosphatase: mazG.
* ITP <=> IDP. ATP + IDP <=> ADP + ITP (R00722, EC 2.7.4.6). Catalysed by nucleoside-diphosphate kinase: PG2T_14925.
* Ethanol <=> Acetaldehyde. Ethanol + NAD+ <=> Acetaldehyde + NADH + H+ (R00754, EC 1.1.1.1). Catalysed by S-(hydroxymethyl)glutathione dehydrogenase / alcohol dehydrogenase: PG2T_03105; alcohol dehydrogenase, propanol-preferring: PG2T_13790.
* Dolichyl phosphate D-mannose <=> GDP-mannose + Dolichyl phosphate. GDP-mannose + Dolichyl phosphate <=> GDP + Dolichyl phosphate D-mannose (R01009, EC 2.4.1.83). Catalysed by dolichol-phosphate mannosyltransferase: PG2T_11065.
* ADP-ribose <=> D-Ribose 5-phosphate. ADP-ribose + H2O <=> AMP + D-Ribose 5-phosphate (R01054, EC 3.6.1.13, 3.6.1.-). Catalysed by ADP-ribose diphosphatase: nudF (PG2T_02710).
* Butanal <=> Butanoyl-CoA. Butanal + CoA + NAD+ <=> Butanoyl-CoA + NADH + H+ (R01172, EC 1.2.1.10, 1.2.1.87). Catalysed by acetaldehyde/propanal dehydrogenase: PG2T_09670.
* O-Acetyl-L-homoserine <=> L-Homocysteine. O-Acetyl-L-homoserine + Hydrogen sulfide <=> L-Homocysteine + Acetate (R01287, EC 2.5.1.49). Catalysed by O-acetylhomoserine (thiol)-lyase: PG2T_02335, PG2T_12205.
* Acyl-[acyl-carrier protein] <=> trans-2,3-Dehydroacyl-[acyl-carrier protein]. Acyl-[acyl-carrier protein] + NADP+ <=> trans-2,3-Dehydroacyl-[acyl-carrier protein] + NADPH + H+ (R01404, EC 1.3.1.10, 1.3.1.104). Catalysed by enoyl-[acyl-carrier protein] reductase I: PG2T_08245; enoyl-[acyl-carrier protein] reductase III: PG2T_08100.
* Cob(I)alamin <=> Cobamide coenzyme. ATP + Cob(I)alamin <=> Triphosphate + Cobamide coenzyme (R01492, EC 2.5.1.17). Catalysed by cob(I)alamin adenosyltransferase: PG2T_11850; cob(I)alamin adenosyltransferase: PG2T_14250.
* Deoxycytidine <=> dCMP. dCMP + H2O <=> Deoxycytidine + Orthophosphate (R01664, EC 3.1.3.5). Catalysed by 5'-nucleotidase: PG2T_03585.
* (R)-S-Lactoylglutathione <=> (R)-Lactate. (R)-S-Lactoylglutathione + H2O <=> Glutathione + (R)-Lactate (R01736, EC 3.1.2.6). Catalysed by hydroxyacylglutathione hydrolase: PG2T_00970, PG2T_10305.
* O-Acetyl-L-homoserine <=> L-Homoserine. Acetyl-CoA + L-Homoserine <=> CoA + O-Acetyl-L-homoserine (R01776, EC 2.3.1.31). Catalysed by homoserine O-acetyltransferase/O-succinyltransferase: metX.
* O-Acetyl-L-homoserine <=> L-Homocysteine. O-Acetyl-L-homoserine + Thiosulfate + Thioredoxin + H+ <=> L-Homocysteine + Sulfite + Thioredoxin disulfide + Acetate (R02026). Catalysed by cystathionine gamma-synthase: PG2T_13095; O-acetylhomoserine (thiol)-lyase: PG2T_02335, PG2T_12205.
* Imidazole-4-acetaldehyde <=> Imidazole-4-acetate. Imidazole-4-acetaldehyde + NAD+ + H2O <=> Imidazole-4-acetate + NADH + H+ (R04065, EC 1.2.1.3). Catalysed by aldehyde dehydrogenase (NAD+): PG2T_01975, PG2T_12605.
* Nicotinamide-beta-riboside <=> Nicotinamide D-ribonucleotide. Nicotinamide D-ribonucleotide + H2O <=> Nicotinamide-beta-riboside + Orthophosphate (R02323, EC 3.1.3.5). Catalysed by 5'-nucleotidase: PG2T_03585.
* Nicotinamide D-ribonucleotide <=> NAD+. NAD+ + H2O <=> AMP + Nicotinamide D-ribonucleotide (R00103, EC 3.6.1.9). Catalysed by nucleoside triphosphate diphosphatase: mazG.
* Nicotinamide D-ribonucleotide <=> NAD+. ATP + Nicotinamide D-ribonucleotide <=> Diphosphate + NAD+ (R00137, EC 2.7.7.18). Catalysed by nicotinate-nucleotide adenylyltransferase: PG2T_02500.
* Deoxyuridine <=> dUMP. dUMP + H2O <=> Deoxyuridine + Orthophosphate (R02102, EC 3.1.3.5). Catalysed by 5'-nucleotidase: PG2T_03585.
* (R)-S-Lactoylglutathione <=> Methylglyoxal. (R)-S-Lactoylglutathione <=> Glutathione + Methylglyoxal (R02530, EC 4.4.1.5). Catalysed by lactoylglutathione lyase: PG2T_02325.
* beta-D-Fructose 6-phosphate <=> alpha-D-Glucose 6-phosphate. alpha-D-Glucose 6-phosphate <=> beta-D-Fructose 6-phosphate (R02740, EC 5.3.1.9). Catalysed by glucose-6-phosphate isomerase: PG2T_07795.
* 3-Oxoacyl-[acyl-carrier protein] <=> (3R)-3-Hydroxyacyl-[acyl-carrier protein]. (3R)-3-Hydroxyacyl-[acyl-carrier protein] + NADP+ <=> 3-Oxoacyl-[acyl-carrier protein] + NADPH + H+ (R02767, EC 1.1.1.100). Catalysed by 3-oxoacyl-[acyl-carrier protein] reductase: fabG, PG2T_05360, PG2T_05650, PG2T_14760.
* (3R)-3-Hydroxyacyl-[acyl-carrier protein] <=> trans-2,3-Dehydroacyl-[acyl-carrier protein]. (3R)-3-Hydroxyacyl-[acyl-carrier protein] <=> trans-2,3-Dehydroacyl-[acyl-carrier protein] + H2O (R10208, EC 4.2.1.59). Catalysed by 3-hydroxyacyl-[acyl-carrier protein] dehydratase / trans-2-decenoyl-[acyl-carrier protein] isomerase: PG2T_07695; 3-hydroxyacyl-[acyl-carrier-protein] dehydratase: PG2T_05035, PG2T_13850.
* UDP-N-acetylmuramoyl-L-alanine <=> UDP-N-acetylmuramoyl-L-alanyl-D-glutamate. ATP + UDP-N-acetylmuramoyl-L-alanine + D-Glutamate <=> ADP + Orthophosphate + UDP-N-acetylmuramoyl-L-alanyl-D-glutamate (R02783, EC 6.3.2.9). Catalysed by UDP-N-acetylmuramoylalanine--D-glutamate ligase: murD (PG2T_08680).
* UDP-N-acetylmuramoyl-L-alanyl-gamma-D-glutamyl-L-lysine <=> UDPMurNAc(oyl-L-Ala-D-gamma-Glu-L-Lys-D-Ala-D-Ala). ATP + UDP-N-acetylmuramoyl-L-alanyl-gamma-D-glutamyl-L-lysine + D-Alanyl-D-alanine <=> ADP + Orthophosphate + UDPMurNAc(oyl-L-Ala-D-gamma-Glu-L-Lys-D-Ala-D-Ala) (R04573, EC 6.3.2.10). Catalysed by UDP-N-acetylmuramoyl-tripeptide--D-alanyl-D-alanine ligase: PG2T_08670.
* UDPMurNAc(oyl-L-Ala-D-gamma-Glu-L-Lys-D-Ala-D-Ala) <=> MurAc(oyl-L-Ala-D-gamma-Glu-L-Lys-D-Ala-D-Ala)-diphospho-undecaprenol. UDPMurNAc(oyl-L-Ala-D-gamma-Glu-L-Lys-D-Ala-D-Ala) + di-trans,poly-cis-Undecaprenyl phosphate <=> UMP + MurAc(oyl-L-Ala-D-gamma-Glu-L-Lys-D-Ala-D-Ala)-diphospho-undecaprenol (R05629, EC 2.7.8.13). Catalysed by phospho-N-acetylmuramoyl-pentapeptide-transferase: PG2T_08675.
* MurAc(oyl-L-Ala-D-gamma-Glu-L-Lys-D-Ala-D-Ala)-diphospho-undecaprenol <=> Undecaprenyl-diphospho-N-acetylmuramoyl-(N-acetylglucosamine)-L-alanyl-gamma-D-glutamyl-L-lysyl-D-alanyl-D-alanine. MurAc(oyl-L-Ala-D-gamma-Glu-L-Lys-D-Ala-D-Ala)-diphospho-undecaprenol + UDP-N-acetyl-alpha-D-glucosamine <=> Undecaprenyl-diphospho-N-acetylmuramoyl-(N-acetylglucosamine)-L-alanyl-gamma-D-glutamyl-L-lysyl-D-alanyl-D-alanine + UDP (R05662, EC 2.4.1.227). Catalysed by UDP-N-acetylglucosamine--N-acetylmuramyl-(pentapeptide) pyrophosphoryl-undecaprenol N-acetylglucosamine transferase: murG.
* XTP <=> Xanthosine 5'-phosphate. XTP + H2O <=> Xanthosine 5'-phosphate + Diphosphate (R02720, EC 3.6.1.66). Catalysed by XTP/dITP diphosphohydrolase: PG2T_03885.
* Pantetheine <=> Pantetheine 4'-phosphate. ATP + Pantetheine <=> ADP + Pantetheine 4'-phosphate (R02971, EC 2.7.1.33). Catalysed by type III pantothenate kinase: PG2T_01440.
* UDP-N-acetylmuramoyl-L-alanine <=> UDP-N-acetylmuramate. ATP + UDP-N-acetylmuramate + L-Alanine <=> ADP + Orthophosphate + UDP-N-acetylmuramoyl-L-alanine (R03193, EC 6.3.2.8). Catalysed by UDP-N-acetylmuramate--alanine ligase: murC (PG2T_08695).
* O-Acetyl-L-homoserine <=> L-Cystathionine. O-Acetyl-L-homoserine + L-Cysteine <=> L-Cystathionine + Acetate (R03217, EC 2.5.1.48). Catalysed by cystathionine gamma-synthase: PG2T_13095.
* 4-Trimethylammoniobutanal <=> 4-Trimethylammoniobutanoate. 4-Trimethylammoniobutanal + NAD+ + H2O <=> 4-Trimethylammoniobutanoate + NADH + H+ (R03283, EC 1.2.1.3). Catalysed by aldehyde dehydrogenase (NAD+): PG2T_01975, PG2T_12605.
* 3-Hydroxyphenylacetate <=> 3,4-Dihydroxyphenylacetate. 3-Hydroxyphenylacetate + Oxygen + NADH + H+ <=> 3,4-Dihydroxyphenylacetate + NAD+ + H2O (R03299, EC 1.14.14.9). Catalysed by 4-hydroxyphenylacetate 3-monooxygenase: PG2T_12225.
* 3-(2,3-Dihydroxyphenyl)propanoate <=> 2-Hydroxy-6-oxonona-2,4-diene-1,9-dioate. 3-(2,3-Dihydroxyphenyl)propanoate + Oxygen <=> 2-Hydroxy-6-oxonona-2,4-diene-1,9-dioate (R04376, EC 1.13.11.16). Catalysed by 2,3-dihydroxyphenylpropionate 1,2-dioxygenase: PG2T_03950.
* 2-Carboxy-2,5-dihydro-5-oxofuran-2-acetate <=> 2-Oxo-2,3-dihydrofuran-5-acetate. 2-Carboxy-2,5-dihydro-5-oxofuran-2-acetate <=> 2-Oxo-2,3-dihydrofuran-5-acetate + CO2 (R03470, EC 4.1.1.44). Catalysed by 4-carboxymuconolactone decarboxylase: PG2T_08420.
* Carbamate <=> Carbamoyl phosphate. ATP + Carbamate <=> ADP + Carbamoyl phosphate (R01395, EC 6.3.5.5). Catalysed by carbamoyl-phosphate synthase large subunit: carB.
* L-Selenocysteine <=> L-Alanine + Hydrogen selenide. L-Selenocysteine + Reduced acceptor <=> Hydrogen selenide + L-Alanine + Acceptor (R03599, EC 4.4.1.16). Catalysed by cysteine desulfurase / selenocysteine lyase: PG2T_14600.
* Glutaminyl-tRNA <=> L-Glutamine. ATP + L-Glutamine + tRNA(Gln) <=> AMP + Diphosphate + Glutaminyl-tRNA (R03652, EC 6.1.1.18). Catalysed by glutaminyl-tRNA synthetase: PG2T_07830.
* Glutaminyl-tRNA <=> L-Glutamyl-tRNA(Gln). Glutaminyl-tRNA + L-Glutamate + Orthophosphate + ADP <=> L-Glutamyl-tRNA(Gln) + L-Glutamine + ATP + H2O (R03905, EC 6.3.5.7). Catalysed by aspartyl-tRNA(Asn)/glutamyl-tRNA(Gln) amidotransferase subunit A: PG2T_10485; aspartyl-tRNA(Asn)/glutamyl-tRNA(Gln) amidotransferase subunit B: gatB (PG2T_10490); aspartyl-tRNA(Asn)/glutamyl-tRNA(Gln) amidotransferase subunit C: PG2T_10480.
* 3-Hydroxyisovaleryl-CoA <=> 3-Methylcrotonyl-CoA. 3-Hydroxyisovaleryl-CoA <=> 3-Methylcrotonyl-CoA + H2O (R04137, EC 4.2.1.17). Catalysed by 3-hydroxyacyl-CoA dehydrogenase / enoyl-CoA hydratase / 3-hydroxybutyryl-CoA epimerase: PG2T_14090.
* (2S,3S)-3-Hydroxy-2-methylbutanoyl-CoA <=> 2-Methylacetoacetyl-CoA. (2S,3S)-3-Hydroxy-2-methylbutanoyl-CoA + NAD+ <=> 2-Methylacetoacetyl-CoA + NADH + H+ (R04203, EC 1.1.1.35). Catalysed by 3-hydroxyacyl-CoA dehydrogenase / enoyl-CoA hydratase / 3-hydroxybutyryl-CoA epimerase: PG2T_14090.
* (2S,3S)-3-Hydroxy-2-methylbutanoyl-CoA <=> 2-Methylbut-2-enoyl-CoA. (2S,3S)-3-Hydroxy-2-methylbutanoyl-CoA <=> 2-Methylbut-2-enoyl-CoA + H2O (R04204, EC 4.2.1.17). Catalysed by 3-hydroxyacyl-CoA dehydrogenase / enoyl-CoA hydratase / 3-hydroxybutyryl-CoA epimerase: PG2T_14090.
* 2-Methylbut-2-enoyl-CoA <=> (S)-2-Methylbutanoyl-CoA. (S)-2-Methylbutanoyl-CoA + Acceptor <=> 2-Methylbut-2-enoyl-CoA + Reduced acceptor (R03172, EC 1.3.8.7). Catalysed by acyl-CoA dehydrogenase: PG2T_02670, PG2T_03710, PG2T_09165, PG2T_12575.
* 4-Hydroxyphenylethanol <=> 4-Hydroxyphenylacetaldehyde. 4-Hydroxyphenylethanol + NAD+ <=> 4-Hydroxyphenylacetaldehyde + NADH + H+ (R04304, EC 1.1.1.90). Catalysed by aryl-alcohol dehydrogenase: PG2T_11370.
* Phenylpropanoate <=> cis-3-(Carboxy-ethyl)-3,5-cyclo-hexadiene-1,2-diol. Phenylpropanoate + Oxygen + NADH + H+ <=> cis-3-(Carboxy-ethyl)-3,5-cyclo-hexadiene-1,2-diol + NAD+ (R06782, EC 1.14.12.19). Catalysed by 3-phenylpropionate/trans-cinnamate dioxygenase subunit alpha: PG2T_14655.
* cis-3-(Carboxy-ethyl)-3,5-cyclo-hexadiene-1,2-diol <=> 3-(2,3-Dihydroxyphenyl)propanoate. cis-3-(Carboxy-ethyl)-3,5-cyclo-hexadiene-1,2-diol + NAD+ <=> 3-(2,3-Dihydroxyphenyl)propanoate + NADH + H+ (R06784, EC 1.3.1.87). Catalysed by 2,3-dihydroxy-2,3-dihydrophenylpropionate dehydrogenase: PG2T_08585.
* 5-Hydroxyindoleacetaldehyde <=> 5-Hydroxyindoleacetate. 5-Hydroxyindoleacetaldehyde + NAD+ + H2O <=> 5-Hydroxyindoleacetate + H+ + NADH (R04903, EC 1.2.1.3). Catalysed by aldehyde dehydrogenase (NAD+): PG2T_01975, PG2T_12605.
* L-Selenocysteine <=> L-Selenocystathionine. O-Phosphorylhomoserine + L-Selenocysteine <=> L-Selenocystathionine + Orthophosphate (R04944, EC 2.5.1.48). Catalysed by cystathionine gamma-synthase: PG2T_13095.
* Selenohomocysteine <=> L-Selenomethionine. Selenohomocysteine + 5-Methyltetrahydropteroyltri-L-glutamate <=> L-Selenomethionine + Tetrahydropteroyltri-L-glutamate (R09365, EC 2.1.1.13). Catalysed by 5-methyltetrahydrofolate--homocysteine methyltransferase: PG2T_14995.
* L-Selenomethionine <=> Selenomethionyl-tRNA(Met). ATP + L-Selenomethionine + tRNA(Met) <=> AMP + Diphosphate + Selenomethionyl-tRNA(Met) (R04773, EC 6.1.1.10). Catalysed by methionyl-tRNA synthetase: metG (PG2T_09750).
* L-Selenocysteine <=> L-Selenocystathionine. O-Succinyl-L-homoserine + L-Selenocysteine <=> L-Selenocystathionine + Succinate (R04946, EC 2.5.1.48). Catalysed by cystathionine gamma-synthase: PG2T_13095.
* Ethanol <=> Acetaldehyde. Ethanol + 2 Ferricytochrome c <=> 2 Ferrocytochrome c + Acetaldehyde + 2 H+ (R05198, EC 1.1.2.8). Catalysed by alcohol dehydrogenase (cytochrome c): PG2T_03440.
* trans-3-Chloroacrylic acid <=> trans-3-Chloroallyl aldehyde. trans-3-Chloroallyl aldehyde + H2O <=> trans-3-Chloroacrylic acid + 2 H+ (R05237, EC 1.2.1.3). Catalysed by aldehyde dehydrogenase (NAD+): PG2T_01975, PG2T_12605.
* trans-3-Chloroallyl aldehyde <=> trans-3-Chloro-2-propene-1-ol. trans-3-Chloro-2-propene-1-ol + NAD+ <=> trans-3-Chloroallyl aldehyde + NADH + H+ (R05233, EC 1.1.1.1). Catalysed by S-(hydroxymethyl)glutathione dehydrogenase / alcohol dehydrogenase: PG2T_03105; alcohol dehydrogenase, propanol-preferring: PG2T_13790.
* cis-3-Chloroacrylic acid <=> cis-3-Chloroallyl aldehyde. cis-3-Chloroallyl aldehyde + H2O <=> cis-3-Chloroacrylic acid + 2 H+ (R05238, EC 1.2.1.3). Catalysed by aldehyde dehydrogenase (NAD+): PG2T_01975, PG2T_12605.
* cis-3-Chloroallyl aldehyde <=> cis-3-Chloro-2-propene-1-ol. cis-3-Chloro-2-propene-1-ol + NAD+ <=> cis-3-Chloroallyl aldehyde + NADH + H+ (R05234, EC 1.1.1.1). Catalysed by S-(hydroxymethyl)glutathione dehydrogenase / alcohol dehydrogenase: PG2T_03105; alcohol dehydrogenase, propanol-preferring: PG2T_13790.
* Chloroacetic acid <=> Chloroacetaldehyde. Chloroacetaldehyde + NAD+ + H2O <=> Chloroacetic acid + NADH + H+ (R05286, EC 1.2.1.3). Catalysed by aldehyde dehydrogenase (NAD+): PG2T_01975, PG2T_12605.
* Chloroacetaldehyde <=> 2-Chloroethanol. 2-Chloroethanol + 2 Ferricytochrome c <=> Chloroacetaldehyde + 2 Ferrocytochrome c + 2 H+ (R05285, EC 1.1.2.8). Catalysed by alcohol dehydrogenase (cytochrome c): PG2T_03440.
* Fluorene <=> Fluoren-9-ol. Fluorene + Oxygen + NADH + H+ <=> Fluoren-9-ol + NAD+ + H2O (R05422, EC 1.14.12.12). Catalysed by naphthalene 1,2-dioxygenase subunit alpha: PG2T_11300.
* 4-Chlorocatechol <=> 5-Chloro-2-hydroxymuconic semialdehyde. 4-Chlorocatechol + Oxygen <=> 5-Chloro-2-hydroxymuconic semialdehyde (R05406, EC 1.13.11.2). Catalysed by catechol 2,3-dioxygenase: PG2T_00060, PG2T_00065, PG2T_02245, PG2T_13420, PG2T_13625, PG2T_13630.
* Biuret <=> Urea-1-carboxylate. Biuret + H2O <=> Urea-1-carboxylate + Ammonia (R05563, EC 3.5.1.84). Catalysed by biuret amidohydrolase: PG2T_05925.
* Anthracene <=> Anthracene-cis-1,2-dihydrodiol. Anthracene + Oxygen + NADH + H+ <=> Anthracene-cis-1,2-dihydrodiol + NAD+ (R07704, EC 1.14.12.12). Catalysed by naphthalene 1,2-dioxygenase subunit alpha: PG2T_11300.
* 2-Fluorobenzoate <=> 2-Fluorocyclohexadiene-cis,cis-1,2-diol-1-carboxylate. 2-Fluorobenzoate + NADH + H+ + Oxygen <=> 2-Fluorocyclohexadiene-cis,cis-1,2-diol-1-carboxylate + NAD+ (R08100, EC 1.14.12.10). Catalysed by benzoate/toluate 1,2-dioxygenase subunit alpha: PG2T_01050, PG2T_01260, PG2T_02300, PG2T_03675, PG2T_05405, PG2T_08365, PG2T_08590, PG2T_10265, PG2T_10535, PG2T_11060, PG2T_11240, PG2T_11245, PG2T_12130, PG2T_12865, PG2T_13075, PG2T_13080, PG2T_13175, PG2T_13345, PG2T_14885; benzoate/toluate 1,2-dioxygenase subunit beta: PG2T_00915, PG2T_01045, PG2T_01255, PG2T_10270, PG2T_11330, PG2T_12125, PG2T_12870.
* 3-Fluorobenzoate <=> 5-Fluorocyclohexadiene-cis,cis-1,2-diol-1-carboxylate. 3-Fluorobenzoate + NADH + H+ + Oxygen <=> 5-Fluorocyclohexadiene-cis,cis-1,2-diol-1-carboxylate + NAD+ (R08109, EC 1.14.12.10). Catalysed by benzoate/toluate 1,2-dioxygenase subunit alpha: PG2T_01050, PG2T_01260, PG2T_02300, PG2T_03675, PG2T_05405, PG2T_08365, PG2T_08590, PG2T_10265, PG2T_10535, PG2T_11060, PG2T_11240, PG2T_11245, PG2T_12130, PG2T_12865, PG2T_13075, PG2T_13080, PG2T_13175, PG2T_13345, PG2T_14885; benzoate/toluate 1,2-dioxygenase subunit beta: PG2T_00915, PG2T_01045, PG2T_01255, PG2T_10270, PG2T_11330, PG2T_12125, PG2T_12870.
* 5-Fluorocyclohexadiene-cis,cis-1,2-diol-1-carboxylate <=> 4-Fluorocatechol. 5-Fluorocyclohexadiene-cis,cis-1,2-diol-1-carboxylate + NAD+ <=> 4-Fluorocatechol + NADH + CO2 + H+ (R08112, EC 1.3.1.25). Catalysed by dihydroxycyclohexadiene carboxylate dehydrogenase: PG2T_09665.
* 4-Fluorobenzoate <=> 4-Fluorocyclohexadiene-cis,cis-1,2-diol-1-carboxylate. 4-Fluorobenzoate + NADH + H+ + Oxygen <=> 4-Fluorocyclohexadiene-cis,cis-1,2-diol-1-carboxylate + NAD+ (R08110, EC 1.14.12.10). Catalysed by benzoate/toluate 1,2-dioxygenase subunit alpha: PG2T_01050, PG2T_01260, PG2T_02300, PG2T_03675, PG2T_05405, PG2T_08365, PG2T_08590, PG2T_10265, PG2T_10535, PG2T_11060, PG2T_11240, PG2T_11245, PG2T_12130, PG2T_12865, PG2T_13075, PG2T_13080, PG2T_13175, PG2T_13345, PG2T_14885; benzoate/toluate 1,2-dioxygenase subunit beta: PG2T_00915, PG2T_01045, PG2T_01255, PG2T_10270, PG2T_11330, PG2T_12125, PG2T_12870.
* 4-Fluorocyclohexadiene-cis,cis-1,2-diol-1-carboxylate <=> 4-Fluorocatechol. 4-Fluorocyclohexadiene-cis,cis-1,2-diol-1-carboxylate + NAD+ <=> 4-Fluorocatechol + NADH + CO2 + H+ (R08113, EC 1.3.1.25). Catalysed by dihydroxycyclohexadiene carboxylate dehydrogenase: PG2T_09665.
* Propan-2-ol <=> Acetone. Propan-2-ol + NAD+ <=> Acetone + NADH + H+ (R10703, EC 1.1.1.-). Catalysed by alcohol dehydrogenase: PG2T_06900.
* (S)-2-Aminobutanoate <=> 2-Oxobutanoate. (S)-2-Aminobutanoate + 2-Oxoglutarate <=> 2-Oxobutanoate + L-Glutamate (R10991, EC 2.6.1.42). Catalysed by branched-chain amino acid aminotransferase: PG2T_13355.
* (S)-2-Aminobutanoate <=> gamma-L-Glutamyl-L-2-aminobutyrate. ATP + L-Glutamate + (S)-2-Aminobutanoate <=> ADP + Orthophosphate + gamma-L-Glutamyl-L-2-aminobutyrate (R10993, EC 6.3.2.2). Catalysed by glutamate---cysteine ligase: PG2T_08920.
* gamma-L-Glutamyl-L-2-aminobutyrate <=> Ophthalmate. ATP + gamma-L-Glutamyl-L-2-aminobutyrate + Glycine <=> ADP + Orthophosphate + Ophthalmate (R10994, EC 6.3.2.3). Catalysed by glutathione synthase: PG2T_08915.
* H. pylori KDO2-lipid IVA <=> Stearoyl-KDO2-lipid IVA. Octadecanoyl-[acyl-carrier protein] + H. pylori KDO2-lipid IVA <=> Stearoyl-KDO2-lipid IVA + Acyl-carrier protein (R12193, EC 2.3.1.-). Catalysed by Kdo2-lipid IVA lauroyltransferase/acyltransferase: PG2T_09505.
* Acyl-[acyl-carrier protein] <=> Acyl phosphate. Acyl-[acyl-carrier protein] + Orthophosphate <=> Acyl phosphate + Acyl-carrier protein (R12240, EC 2.3.1.274). Catalysed by phosphate acyltransferase: PG2T_04685.
* Triuret <=> 1-Carboxybiuret. Triuret + H2O <=> 1-Carboxybiuret + Ammonia (R13636, EC 3.5.2.-). Catalysed by triuret hydrolase: PG2T_05905.
* Acyl-[acyl-carrier protein] + Malonyl-[acyl-carrier protein] <=> 3-Oxoacyl-[acyl-carrier protein] + CO2 + Acyl-carrier protein (R02768, EC 2.3.1.179, 2.3.1.41). Catalysed by 3-oxoacyl-[acyl-carrier-protein] synthase I: PG2T_05025, PG2T_07690; 3-oxoacyl-[acyl-carrier-protein] synthase II: PG2T_04710.

Other genes on the map:
* PG2T_03180: cytochrome C oxidase Cbb3 [K00404; EC 7.1.1.9]
* PG2T_03175: hypothetical protein [K00405]
* PG2T_03170: cytochrome C oxidase Cbb3 [K00406]
* PG2T_01420: ubiquinol-cytochrome c reductase iron-sulfur subunit [K00411; EC 7.1.1.8]
* PG2T_01415: cytochrome B [K00412]
* PG2T_01410: cytochrome C [K00413]
* PG2T_06105: F0F1 ATP synthase subunit A [K02108]
* PG2T_06095: F0F1 ATP synthase subunit B [K02109]
* PG2T_06100: ATP synthase F0F1 subunit C [K02110]
* PG2T_06085: ATP synthase subunit alpha [K02111; EC 7.1.2.2, 7.2.2.1]
* PG2T_06075: ATP synthase subunit beta [K02112; EC 7.1.2.2, 7.2.2.1]
* PG2T_06090: ATP synthase F0F1 subunit delta [K02113]
* PG2T_06070: F0F1 ATP synthase subunit epsilon [K02114]
* PG2T_06080: F0F1 ATP synthase subunit gamma [K02115]
* PG2T_02825: hypothetical protein [K02258]
* PG2T_02830: cytochrome c oxidase subunit I [K02274; EC 7.1.1.9]
* PG2T_02835: cytochrome B559 subunit alpha [K02275; EC 7.1.1.9]
